One subsystem of Core_model_1_0_0_alpha (Subasree514/Flux_Simulations), a genome-scale metabolic model of an organism or community that the file does not name: 4 reactions.

1. ALANINE-AMINOTRANSFERASE-RXN:Alanine aminotransferase, EC 2.6.1.2
   2-KETOGLUTARATE + L-ALPHA-ALANINE ⇌ L-Glutamate + Pyruvate  (cytoplasm)

2. ALANINE-AMINOTRANSFERASE-RXN:Alanine aminotransferase, EC 2.6.1.2
   L-ALPHA-ALANINE + 2-KETOGLUTARATE ⇌ L-Glutamate + Pyruvate  (peroxisome)

3. ALANINE-AMINOTRANSFERASE-RXN:Alanine aminotransferase, EC 2.6.1.2
   2-KETOGLUTARATE + L-ALPHA-ALANINE ⇌ Pyruvate + L-Glutamate  (mitochondrion)

4. GLUTAMATE-DEHYDROGENASE-RXN:Glutamate dehydrogenase, EC 1.4.1.2
   L-Glutamate + NAD + H2O → H+ + 2-KETOGLUTARATE + NH3 + NADH  (mitochondrion)

Subsystem: L-alanine degradation II (to D-lactate)